One subsystem of KBase model GCF_000165485.1, a genome-scale metabolic model of Allostigmatella aurantiaca DW4/3-1: 7 reactions and 19 genes.
The model file names no subsystems; reactions are grouped by the subsystem or pathway that their identifiers have in BiGG, VMH, KEGG or MetaCyc, so a group may be only a fragment of its pathway.

1. (S)-3-Hydroxybutanoyl-CoA:NAD+ oxidoreductase, EC 1.1.1.211, 1.1.1.35
   NAD + (S)-3-Hydroxybutyryl-CoA <-> NADH + H+ + Acetoacetyl-CoA  (cytosol)
   Genes: STAUR_RS29085 and STAUR_RS21400 and STAUR_RS29920 and STAUR_RS20440
   KEGG R01975

2. Acetyl-CoA:acetyl-CoA C-acetyltransferase, EC 2.3.1.9
   2 Acetyl-CoA <-> CoA + Acetoacetyl-CoA  (cytosol)
   Genes: (STAUR_RS21330 and STAUR_RS10200 and STAUR_RS29080 and STAUR_RS25355 and STAUR_RS32235 and STAUR_RS29925) or (STAUR_RS21330 and STAUR_RS10200 and STAUR_RS06595 and STAUR_RS29080 and STAUR_RS32235 and STAUR_RS29925)
   KEGG R00238

3. acyl-CoA dehydrogenase (octanoyl-CoA)
   NADH + H+ + (2E)-Octenoyl-CoA -> NAD + Octanoyl-CoA  (cytosol)
   Genes: STAUR_RS25660

4. acyl-CoA dehydrogenase (tetradecanoyl-CoA)
   NADH + H+ + (2E)-Tetradecenoyl-CoA -> NAD + Myristoyl-CoA  (cytosol)
   Genes: STAUR_RS25660

5. (S)-3-Hydroxybutanoyl-CoA 3-epimerase, EC 5.1.2.3
   (S)-3-Hydroxybutyryl-CoA <-> (R)-3-Hydroxybutanoyl-CoA  (cytosol)
   Genes: STAUR_RS29920
   KEGG R03276

6. (S)-3-Hydroxybutanoyl-CoA hydro-lyase, EC 4.2.1.-, 4.2.1.17, 4.2.1.55
   (S)-3-Hydroxybutyryl-CoA <-> H2O + Crotonyl-CoA  (cytosol)
   Genes: STAUR_RS30755 and STAUR_RS29920 and STAUR_RS03080 and STAUR_RS14285 and STAUR_RS11655 and STAUR_RS34175 and STAUR_RS40780
   KEGG R03026

7. Butanoyl-CoA:oxygen 2-oxidoreductase, EC 1.3.3.6, 1.3.8.1, 1.3.99.-
   Crotonyl-CoA + FADH2 -> FAD + H+ + Butyryl-CoA  (cytosol)
   Genes: STAUR_RS07660
   KEGG R01175

Genes: STAUR_RS29085, STAUR_RS21400, STAUR_RS29920, STAUR_RS20440, STAUR_RS21330, STAUR_RS10200, STAUR_RS29080, STAUR_RS25355, STAUR_RS32235, STAUR_RS29925, STAUR_RS06595, STAUR_RS25660, STAUR_RS07660, STAUR_RS30755, STAUR_RS03080, STAUR_RS14285, STAUR_RS11655, STAUR_RS34175, STAUR_RS40780

Subsystem: Fatty Acid Degradation